One subsystem of SRR9219826.asm1 (Gibbons-Lab/2021_microbiome_course_data), a genome-scale metabolic model of an organism or community that the file does not name: 11 reactions and 8 genes.
The model file names no subsystems; reactions are grouped by the subsystem or pathway that their identifiers have in BiGG, VMH, KEGG or MetaCyc, so a group may be only a fragment of its pathway.

1. DGTP:pyruvate 2-O-phosphotransferase, cytosol, EC 2.7.1.40
   DGDP + H+ + Phosphoenolpyruvate -> DGTP + Pyruvate  (cytosol)
   Genes: k141_39_132

2. ANTDR
   ATP + Reduced FMN -> DATP + FMN C17H19N4O9P + H2O  (cytosol)
   Genes: k141_32_17

3. AP3S
   ADP + ATP + 4 H+ -> P1,P3-Bis(5-adenosyl) triphosphate + Diphosphate  (cytosol)
   Genes: k141_55_231

4. TPHAP
   H2O + P1,P3-Bis(5-adenosyl) triphosphate -> ADP + AMP + 5 H+  (cytosol)

5. Deoxyguanosine kinase, EC 2.7.1.113, 2.7.1.145, 2.7.1.74
   ATP + Deoxyguanosine -> ADP + DGMP + H+  (cytosol)
   Genes: k141_39_288

6. GDPDPKE
   ATP + GTP + 6 H+ -> AMP + PppGpp  (cytosol)
   Genes: k141_20_36 or k141_20_67

7. GDTPR
   H2O + PppGpp -> 8 H+ + Phosphate + Guanosine 3',5'-bis(diphosphate)  (cytosol)
   Genes: k141_20_67 or k141_39_163

8. PPGPPDPE
   H2O + PppGpp -> GTP + 7 H+ + Diphosphate  (cytosol)
   Genes: k141_20_36

9. Ribosylpyrimidine nucleosidase, EC 3.2.2.1, 3.2.2.8
   Guanosine + H2O -> Guanine + D-Ribose  (cytosol)
   Genes: k141_39_311

10. RNTR2_2
   Reduced FMN + GTP -> DGTP + FMN C17H19N4O9P + H2O  (cytosol)
   Genes: k141_32_17

11. DATP:pyruvate O2-phosphotransferase Purine metabolism EC:2.7.1.40
   DADP + H+ + Phosphoenolpyruvate -> DATP + Pyruvate  (cytosol)
   Genes: k141_39_132

Genes: k141_39_132, k141_32_17, k141_55_231, k141_39_288, k141_20_36, k141_20_67, k141_39_163, k141_39_311

Subsystem: Purine metabolism